D-galactose degradation I (Leloir pathway) in an organism or community that the file does not name
Subsystem of SRR22360816_bin.25 (ParkinsonLab/Chicken_microbiome), a genome-scale metabolic model of an organism or community that the file does not name. It holds 8 reactions and 2 genes.

- UDP-glucose <=> UDP-galactose in the cytosol. UDPglucose 4-epimerase (EC 5.1.3.2), encoded by k141_111537_43349_42363. MetaNetX MNXR105057.
- UDP-N-acetylglucosamine <=> UDP-N-acetyl-D-galactosamine in the cytosol. UDP-N-acetyl-D-glucosamine 4-epimerase (EC 5.1.3.7), encoded by k141_111537_43349_42363. KEGG R00418; MetaNetX MNXR105027.
- Glucose-1-phosphate <=> D-glucose-6-phosphate in the cytosol. alpha-D-Glucose 1-phosphate 1,6-phosphomutase (EC 5.4.2.2, 2.7.5.1), encoded by k141_89269_5442_3916. KEGG R08639; MetaNetX MNXR102548.
- Ribose 1-phosphate <=> ribose-5-phosphate in the cytosol. D-Ribose 1,5-phosphomutase (EC 5.4.2.2, 2.7.5.1), encoded by k141_89269_5442_3916. MetaNetX MNXR106810.
- dTDPglucose <=> dTDP-galactose in the cytosol. dTDPglucose 4-epimerase (EC 5.1.3.2), encoded by k141_111537_43349_42363. KEGG R02984; MetaNetX MNXR107867.
- alpha-D-Hexose 1-phosphate <=> alpha-D-Hexose 6-phosphate in the cytosol. alpha-D-Hexose 1-phosphate 1,6-phosphomutase (EC 5.4.2.2, 2.7.5.1), encoded by k141_89269_5442_3916. KEGG R03319; MetaNetX MNXR108091.
- Glucose-1-phosphate <=> beta-D-Glucose 6-phosphate in the cytosol. alpha-D-glucose 1,6-phosphomutase (EC 5.4.2.2, 2.7.5.1), encoded by k141_89269_5442_3916.
- Ribose 1-phosphate <=> alpha-D-Ribose 5-phosphate in the cytosol. D-Ribose 1,5-phosphomutase (EC 5.4.2.2, 2.7.5.1), encoded by k141_89269_5442_3916.